PneurophiliaMK1 (maureencarey/paradigm): Glycerophospholipid metabolism
Organism: an organism or community that the file does not name
39 reactions and 9 genes.
The model file names no subsystems; reactions are grouped by the subsystem or pathway that their identifiers have in BiGG, VMH, KEGG or MetaCyc, so a group may be only a fragment of its pathway.

1. CDP-diacylglycerol synthetase (n-C16:1), EC 2.7.7.41
   CTP + H+ + 1,2-dihexadec-9-enoyl-sn-glycerol 3-phosphate => CDP-1,2-dihexadec-9-enoylglycerol + Diphosphate  (cytoplasm)
   Genes: M153_13780002107-t31_1-p1

2. Phosphatidylserine decarboxylase (n-C12:0), EC 4.1.1.65
   H+ + Phosphatidylserine (didodecanoyl, n-C12:0) => CO2 + Phosphatidylethanolamine (didodecanoyl, n-C12:0)  (cytoplasm)
   Genes: M153_2200026179-t31_1-p1

3. Phosphatidylserine decarboxylase (n-C16:0), EC 4.1.1.65
   H+ + Phosphatidylserine (dihexadecanoyl, n-C16:0) => CO2 + Phosphatidylethanolamine (dihexadecanoyl, n-C16:0)  (cytoplasm)
   Genes: M153_2200026179-t31_1-p1

4. 1-acylglycerophosphoethanolamine O-acyltransferase (18:0/18:3(5Z,12Z,15Z))
   1-Acyl-sn-glycero-3-phosphoethanolamine (n-C18:0) + Pinolenyl-coa => CoA + Phosphatidylethanolamine (18:0/18:3(5Z,9Z,12Z))  (cytoplasm)
   Genes: M153_12580001917-t31_1-p1

5. 1-acylglycerophosphoethanolamine O-acyltransferase (18:1(9Z)/18:2(9Z,12Z))
   1-Acyl-sn-glycero-3-phosphoethanolamine (18:1(9Z)) + Linoleic coenzyme A => CoA + Phosphatidylethanolamine (18:1(9Z)/18:2(9Z,12Z))  (cytoplasm)
   Genes: M153_12580001917-t31_1-p1

6. 1-acylglycerophosphoethanolamine O-acyltransferase (18:1(9Z)/18:3(5Z,12Z,15Z))
   1-Acyl-sn-glycero-3-phosphoethanolamine (18:1(9Z)) + Pinolenyl-coa => CoA + Phosphatidylethanolamine (18:1(9Z)/18:3(5Z,9Z,12Z))  (cytoplasm)
   Genes: M153_12580001917-t31_1-p1

7. CDP-diacylglycerol synthetase (18:1(9Z)/16:0)
   CTP + 3 H+ + 1-(9Z)-octadecenoyl,2-hexadecanoyl-sn-glycerol 3-phosphate => CDP-1-(11Z)-octadecenoyl,2-hexadecanoyl-sn-glycerol + Diphosphate  (cytoplasm)
   Genes: M153_13780002107-t31_1-p1

8. CDP-diacylglycerol synthetase (n-C12:0), EC 2.7.7.41
   CTP + H+ + 1,2-didodecanoyl-sn-glycerol 3-phosphate => CDP-1,2-didodecanoylglycerol + Diphosphate  (cytoplasm)
   Genes: M153_13780002107-t31_1-p1

9. CDP-diacylglycerol synthetase (n-C14:1), EC 2.7.7.41
   CTP + H+ + 1,2-ditetradec-7-enoyl-sn-glycerol 3-phosphate => CDP-1,2-ditetradec-7-enoylglycerol + Diphosphate  (cytoplasm)
   Genes: M153_13780002107-t31_1-p1

10. CDP-diacylglycerol synthetase (n-C16:0), EC 2.7.7.41
   CTP + H+ + 1,2-dihexadecanoyl-sn-glycerol 3-phosphate => CDP-1,2-dihexadecanoylglycerol + Diphosphate  (cytoplasm)
   Genes: M153_13780002107-t31_1-p1

11. Phosphatidylserine decarboxylase (n-C14:0)
   H+ + Phosphatidylserine (ditetradecanoyl, n-C14:0) => CO2 + Phosphatidylethanolamine (ditetradecanoyl, n-C14:0)  (cytoplasm)
   Genes: M153_2200026179-t31_1-p1

12. Phosphatidylserine decarboxylase (n-C16:1), EC 4.1.1.65
   H+ + Phosphatidylserine (dihexadec-9-enoyl, n-C16:1) => CO2 + Phosphatidylethanolamine (dihexadec-9enoyl, n-C16:1)  (cytoplasm)
   Genes: M153_2200026179-t31_1-p1

13. 1-acylglycerophosphoethanolamine O-acyltransferase (18:1(11Z)/18:1(9Z))
   1-Acyl-sn-glycero-3-phosphoethanolamine (18:1(11Z)) + (9Z)-octadecenoyl-coa => CoA + Phosphatidylethanolamine (18:1(11Z)/18:1(9Z))  (cytoplasm)
   Genes: M153_12580001917-t31_1-p1

14. CDP-diacylglycerol synthetase (n-C14:0), EC 2.7.7.41
   CTP + H+ + 1,2-ditetradecanoyl-sn-glycerol 3-phosphate => CDP-1,2-ditetradecanoylglycerol + Diphosphate  (cytoplasm)
   Genes: M153_13780002107-t31_1-p1

15. Phosphatidylserine decarboxylase (n-C18:1), EC 4.1.1.65
   H+ + Phosphatidylserine (dioctadec-11-enoyl, n-C18:1) => CO2 + Phosphatidylethanolamine (dioctadec-11-enoyl, n-C18:1)  (cytoplasm)
   Genes: M153_2200026179-t31_1-p1

16. Ethanolamine kinase, EC 2.7.1.82
   ATP + Ethanolamine => ADP + Ethanolamine phosphate + H+  (cytoplasm)
   Genes: M153_12800018639-t31_1-p1

17. Phosphoethanolamine cytidyltransferase, EC 2.7.7.14
   CTP + Ethanolamine phosphate + H+ => CDPethanolamine + Diphosphate  (cytoplasm)
   Genes: M153_2740000635-t31_1-p1

18. CDP-ethanolamine: diacylglycerol ethanolamine phosphotransferase (18:0/18:1(9Z))
   1,2-Diacyl-sn-glycerol (1-octadecanoyl,2-(9Z)-octadecenoyl, 18:0/18:1(9Z)) + CDPethanolamine => CMP + H+ + Phosphatidylethanolamine (18:0/18:1(9Z))  (cytoplasm)
   Genes: M153_320001940-t31_1-p1

19. CDP-ethanolamine: diacylglycerol ethanolamine phosphotransferase (18:1(11Z)/18:1(9Z))
   1,2-Diacyl-sn-glycerol (1-(11Z)-octadecenoyl,2-(9Z)-octadecenoyl, 18:1(11Z)/18:1(9Z)) + CDPethanolamine => CMP + H+ + Phosphatidylethanolamine (18:1(11Z)/18:1(9Z))  (cytoplasm)
   Genes: M153_320001940-t31_1-p1

20. CDP-ethanolamine: diacylglycerol ethanolamine phosphotransferase (18:1(9Z)/18:1(9Z))
   1,2-Diacyl-sn-glycerol (1,2-di-(9Z)-octadecenoyl, 18:1(9Z)/18:1(9Z)) + CDPethanolamine => CMP + H+ + Phosphatidylethanolamine (18:1(9Z)/18:1(9Z))  (cytoplasm)
   Genes: M153_320001940-t31_1-p1

21. 1-acylglycerophosphoethanolamine O-acyltransferase (18:1(11Z)/18:2(9Z,12Z))
   1-Acyl-sn-glycero-3-phosphoethanolamine (18:1(11Z)) + Linoleic coenzyme A => CoA + Phosphatidylethanolamine (18:1(11Z)/18:2(9Z,12Z))  (cytoplasm)
   Genes: M153_12580001917-t31_1-p1

22. 1-acylglycerophosphoethanolamine O-acyltransferase (18:1(11Z)/18:3(5Z,12Z,15Z))
   1-Acyl-sn-glycero-3-phosphoethanolamine (18:1(11Z)) + Pinolenyl-coa => CoA + Phosphatidylethanolamine (18:1(11Z)/18:3(5Z,9Z,12Z))  (cytoplasm)
   Genes: M153_12580001917-t31_1-p1

23. 1-acylglycerophosphoethanolamine O-acyltransferase (18:1(11Z)/18:4(5Z,9Z,12Z,15Z))
   1-Acyl-sn-glycero-3-phosphoethanolamine (18:1(11Z)) + Coniferonyl-coa => CoA + Phosphatidylethanolamine (18:1(11Z)/18:4(5Z,9Z,12Z,15Z))  (cytoplasm)
   Genes: M153_12580001917-t31_1-p1

24. 1-acylglycerophosphoethanolamine O-acyltransferase (18:2(9Z,12Z)/18:3(5Z,12Z,15Z))
   1-Acyl-sn-glycero-3-phosphoethanolamine (18:2(9Z,12Z)) + Pinolenyl-coa => CoA + Phosphatidylethanolamine (18:2(9Z,12Z)/18:3(5Z,9Z,12Z))  (cytoplasm)
   Genes: M153_12580001917-t31_1-p1

25. CDP-diacylglycerol synthetase (18:1(11Z)/16:0)
   CTP + 3 H+ + 1-(11Z)-octadecenoyl,2-hexadecanoyl-sn-glycerol 3-phosphate => CDP-1-(9Z)-octadecenoyl,2-hexadecanoyl-sn-glycerol + Diphosphate  (cytoplasm)
   Genes: M153_13780002107-t31_1-p1

26. CDP-diacylglycerol synthetase (n-C18:0), EC 2.7.7.41
   CTP + H+ + 1,2-dioctadecanoyl-sn-glycerol 3-phosphate => CDP-1,2-dioctadecanoylglycerol + Diphosphate  (cytoplasm)
   Genes: M153_13780002107-t31_1-p1

27. CDP-diacylglycerol synthetase (n-C18:1), EC 2.7.7.41
   CTP + H+ + 1,2-dioctadec-11-enoyl-sn-glycerol 3-phosphate => CDP-1,2-dioctadec-11-enoylglycerol + Diphosphate  (cytoplasm)
   Genes: M153_13780002107-t31_1-p1

28. Phosphatidylserine decarboxylase (n-C18:0), EC 4.1.1.65
   H+ + Phosphatidylserine (dioctadecanoyl, n-C18:0) => CO2 + Phosphatidylethanolamine (dioctadecanoyl, n-C18:0)  (cytoplasm)
   Genes: M153_2200026179-t31_1-p1

29. Choline kinase, EC 2.7.1.32
   ATP + Choline => ADP + Choline phosphate + H+  (cytoplasm)
   Genes: M153_12800018639-t31_1-p1

30. Choline phosphate cytididyltransferase, EC 2.7.7.15
   Choline phosphate + CTP + H+ => CDPcholine + Diphosphate  (cytoplasm)
   Genes: M153_4758000583-t31_1-p1

31. 1-acylglycerophosphoethanolamine O-acyltransferase (18:0/18:1(9Z))
   1-Acyl-sn-glycero-3-phosphoethanolamine (n-C18:0) + (9Z)-octadecenoyl-coa => CoA + Phosphatidylethanolamine (18:0/18:1(9Z))  (cytoplasm)
   Genes: M153_12580001917-t31_1-p1

32. 1-acylglycerophosphoethanolamine O-acyltransferase (18:0/18:2(9Z,12Z))
   1-Acyl-sn-glycero-3-phosphoethanolamine (n-C18:0) + Linoleic coenzyme A => CoA + Phosphatidylethanolamine (18:0/18:2(9Z,12Z))  (cytoplasm)
   Genes: M153_12580001917-t31_1-p1

33. 1-acylglycerophosphoethanolamine O-acyltransferase (18:0/18:4(5Z,9Z,12Z,15Z))
   1-Acyl-sn-glycero-3-phosphoethanolamine (n-C18:0) + Coniferonyl-coa => CoA + Phosphatidylethanolamine (18:0/18:4(5Z,9Z,12Z,15Z))  (cytoplasm)
   Genes: M153_12580001917-t31_1-p1

34. 1-acylglycerophosphoethanolamine O-acyltransferase (18:1(9Z)/18:1(9Z))
   1-Acyl-sn-glycero-3-phosphoethanolamine (18:1(9Z)) + (9Z)-octadecenoyl-coa => CoA + Phosphatidylethanolamine (18:1(9Z)/18:1(9Z))  (cytoplasm)
   Genes: M153_12580001917-t31_1-p1

35. 1-acylglycerophosphoethanolamine O-acyltransferase (18:1(9Z)/18:4(5Z,9Z,12Z,15Z))
   1-Acyl-sn-glycero-3-phosphoethanolamine (18:1(9Z)) + Coniferonyl-coa => CoA + Phosphatidylethanolamine (18:1(9Z)/18:4(5Z,9Z,12Z,15Z))  (cytoplasm)
   Genes: M153_12580001917-t31_1-p1

36. Glycerol 3 phosphate dehydrogenase  menaquinone 7
   Glycerol 3-phosphate + Menaquinone 7 => Dihydroxyacetone phosphate + Menaquinol 7  (cytoplasm)
   Genes: M153_2299000267-t31_1-p1

37. Glycerol 3 phosphate dehydrogenase  NAD, EC 1.1.1.94, 1.1.1.8
   Dihydroxyacetone phosphate + H+ + NADH => Glycerol 3-phosphate + NAD+  (cytoplasm)
   Genes: M153_5470004277-t31_1-p1

38. Glycerol-3-phosphate dehydrogenase [NAD(P)], EC 1.1.1.94
   Dihydroxyacetone phosphate + H+ + NADPH => Glycerol 3-phosphate + NADP+  (cytoplasm)
   Genes: M153_5470004277-t31_1-p1

39. Glycerol-3-phosphate oxidase, EC 1.1.3.21
   Dihydroxyacetone phosphate + Hydrogen peroxide => Glycerol 3-phosphate + O2  (cytoplasm)
   Genes: M153_2299000267-t31_1-p1

Genes: M153_13780002107-t31_1-p1, M153_2200026179-t31_1-p1, M153_12580001917-t31_1-p1, M153_320001940-t31_1-p1, M153_2299000267-t31_1-p1, M153_2740000635-t31_1-p1, M153_4758000583-t31_1-p1, M153_12800018639-t31_1-p1, M153_5470004277-t31_1-p1